# Cardiolipin Biosynthesis CL(i-15:0/19:0/i-21:0/25:0) (PW247600)

Organism: Homo sapiens
Category: Metabolic

## Reactions among these elements
1. Dihydroxyacetone phosphate + NADH => Glycerol 3-phosphate + NAD; catalysed by Glycerol-3-phosphate dehydrogenase [NAD(+)], cytoplasmic (GPD1)
2. Isopentadecanoyl-CoA + Glycerol 3-phosphate => Coenzyme A + LysoPA(i-15:0/0:0); catalysed by Glycerol-3-phosphate acyltransferase

## Proteins
Glycerol-3-phosphate dehydrogenase [NAD(+)], cytoplasmic (GPD1, P21695); 1-Acyl-sn-glycerol-3-phosphate acyltransferase epsilon (AGPAT5, Q9NUQ2); Phosphatidate cytidylyltransferase 2 (CDS2, O95674); CDP-diacylglycerol--glycerol-3-phosphate 3-phosphatidyltransferase, mitochondrial (PGS1, Q32NB8); Phosphatidylglycerophosphatase and protein-tyrosine phosphatase 1 (PTPMT1, Q8WUK0); Cardiolipin synthase (CRLS1, Q9UJA2); Glycerol-3-phosphate acyltransferase

## Genes in the diagram
GPAM

## Metabolites
Coenzyme A; Cytidine monophosphate; Cytidine triphosphate; Dihydroxyacetone phosphate; Glycerol 3-phosphate; Hydrogen Ion; Isopentadecanoyl-CoA; LysoPA(i-15:0/0:0); NAD; NADH; Nonadecanoyl-CoA; PG(16:0/16:0); Phosphate; Pyrophosphate; Water

## Description
Cardiolipin (CL) is an important component of the inner mitochondrial membrane where it constitutes about 20% of the total lipid composition. It is essential for the optimal function of numerous enzymes that are involved in mitochondrial energy metabolism (Wikipedia). Cardiolipin biosynthesis occurs mainly in the mitochondria, but there also exists an alternative synthesis route for CDP-diacylglycerol that takes place in the endoplasmic reticulum. This second route may supplement this pathway. All membrane-localized enzymes are coloured dark green in the image. First, dihydroxyacetone phosphate (or glycerone phosphate) from glycolysis is used by the cytosolic enzyme glycerol-3-phosphate dehydrogenase [NAD(+)] to synthesize sn-glycerol 3-phosphate. Second, the mitochondrial outer membrane enzyme glycerol-3-phosphate acyltransferase esterifies an acyl-group to the sn-1 position of sn-glycerol 3-phosphate to form 1-acyl-sn-glycerol 3-phosphate (lysophosphatidic acid or LPA). Third, the enzyme 1-acyl-sn-glycerol-3-phosphate acyltransferase converts LPA into phosphatidic acid (PA or 1,2-diacyl-sn-glycerol 3-phosphate) by esterifying an acyl-group to the sn-2 position of the glycerol backbone. PA is then transferred to the inner mitochondrial membrane to continue cardiolipin synthesis. Fourth, magnesium-dependent phosphatidate cytidylyltransferase catalyzes the conversion of PA into CDP-diacylglycerol. Fifth, CDP-diacylglycerol--glycerol-3-phosphate 3-phosphatidyltransferase synthesizes phosphatidylglycerophosphate (PGP). Sixth, phosphatidylglycerophosphatase and protein-tyrosine phosphatase dephosphorylates PGP to form phosphatidylglycerol (PG). Last, cardiolipin synthase catalyzes the synthesis of cardiolipin by transferring a phosphatidyl group from a second CDP-diacylglycerol to PG. It requires a divalent metal cation cofactor.

## References
PMID 16678169, PMID 21173190, PMID 22409430, PMID 18238778, PMID 16460752